One subsystem of MegaModel for ASV00071;seqs=462564;samples=479 from 1 members (ModelSEED/MicrobiomeNotebooks), a genome-scale metabolic model of Coprococcus comes ATCC 27758: 4 reactions and 2 genes.
The model file names no subsystems; reactions are grouped by the subsystem or pathway that their identifiers have in BiGG, VMH, KEGG or MetaCyc, so a group may be only a fragment of its pathway.

1. calcium transport via ABC system, EC 3.6.3, 3.6.3.8
   calcium(2+) [extracellular space] + ATP [cytosol] + H2O [cytosol] → calcium(2+) [cytosol] + ADP [cytosol] + H+ [cytosol] + phosphate [cytosol]
   MetaNetX MNXR1035

2. fumarate reductase, EC 1.3.99.1
   Ubiquinol-8 + Fumarate → Ubiquinone-8 + Succinate  (cytosol)

3. L-Lactate dehydrogenase (ubiquinone), EC 1.1.2.3
   L-lactate + Ubiquinone-8 → Pyruvate + Ubiquinol-8  (cytosol)
   Genes: 470146.3.peg.2274 or 470146.3.peg.632
   MetaNetX MNXR55668

4. L-Lactate dehydrogenase (menaquinone), EC 1.1.2.3
   L-lactate + Menaquinone 8 → Menaquinol 8 + Pyruvate  (cytosol)
   Genes: 470146.3.peg.2274 or 470146.3.peg.632
   MetaNetX MNXR69304

Genes: 470146.3.peg.2274, 470146.3.peg.632

Subsystem: Oxidative Phosphorylation